One subsystem of AGORA2 Cutibacterium acnes HL078PA1, a genome-scale metabolic model of Cutibacterium acnes HL078PA1, version 2.01: 19 reactions and 23 genes.

reaction | equation | compartment | EC | gene rule | PMID
ATP phosphoribosyltransferase | ATP + 5-Phospho-alpha-D-ribose 1-diphosphate → Diphosphate + 1-(5-Phosphoribosyl)-ATP | cytosol | 2.4.2.17 | 765071.3.1275_1.peg | -
phosphoribosyl-ATP pyrophosphatase | H2O + 1-(5-Phosphoribosyl)-ATP → H+ + Diphosphate + 1-(5-Phosphoribosyl)-AMP | cytosol | 3.6.1.31 | 765071.3.1274_4.peg | -
phosphoribosyl-AMP cyclohydrolase | H2O + 1-(5-Phosphoribosyl)-AMP → 1-(5-Phosphoribosyl)-5-[(5-phosphoribosylamino)methylideneamino]imidazole-4-carboxamide | cytosol | 3.5.4.19 | 765071.3.1685_5.peg | -
1-(5-phosphoribosyl)-5-[(5-phosphoribosylamino)methylideneamino)imidazole-4-carboxamide isomerase | 1-(5-Phosphoribosyl)-5-[(5-phosphoribosylamino)methylideneamino]imidazole-4-carboxamide ⇌ 5-[(5-phospho-1-deoxyribulos-1-ylamino)methylideneamino]-1-(5-phosphoribosyl)imidazole-4-carboxamide | cytosol | 5.3.1.16 | 765071.3.1654_6.peg | -
Imidazole-glycerol-3-phosphate synthase | L-glutamine + 5-[(5-phospho-1-deoxyribulos-1-ylamino)methylideneamino]-1-(5-phosphoribosyl)imidazole-4-carboxamide → 5-Amino-1-(5-Phospho-D-ribosyl)imidazole-4-carboxamide + D-erythro-1-(Imidazol-4-yl)glycerol 3-phosphate + L-glutamate + H+ | cytosol | 2.4.2.- | 765071.3.1655_7.peg | -
imidazoleglycerol-phosphate dehydratase | D-erythro-1-(Imidazol-4-yl)glycerol 3-phosphate → H2O + 3-(Imidazol-4-yl)-2-oxopropyl phosphate | cytosol | 4.2.1.19 | 765071.3.1656_8.peg | -
Histidinol-phosphate aminotransferase (EC 2.6.1.9) | 2-Oxoglutarate + L-Histidinol phosphate ⇌ L-glutamate + 3-(Imidazol-4-yl)-2-oxopropyl phosphate | cytosol | 2.6.1.9 | 765071.3.1657_9.peg | -
histidinol-phosphatase | H2O + L-Histidinol phosphate → L-Histidinol + phosphate | cytosol | 3.1.3.15 | 765071.3.1538_12.peg | -
histidinol dehydrogenase | H2O + L-Histidinol + 2 NAD+ → 3 H+ + L-histidine + 2 NADH | cytosol | 1.1.1.23 | 765071.3.1658_15.peg | -
Histidase | L-histidine → Ammonium + Urocanate | cytosol | 4.3.1.3 | WP_002518175.1 or HMPREF9569_RS10565 | -
Urocanase | H2O + Urocanate → 4-Imidazolone-5-propanoate | cytosol | 4.2.1.49 | WP_002543517.1 or HMPREF9569_RS10585 | -
Imidazolonepropionase | 4-Imidazolone-5-propanoate + H2O → N-Formimidoyl-L-glutamate + H+ | cytosol | 3.5.2.7 | WP_002516336.1 or HMPREF9569_RS10570 | -
formimidoylglutamase | N-Formimidoyl-L-glutamate + H2O + H+ → Formamide + L-glutamate | cytosol | 3.5.3.8 | HMPREF9569_RS00760 | -
N-Formimino-L-glutamate iminohydrolase | N-Formimidoyl-L-glutamate + H2O + H+ ⇌ N-Formyl-L-glutamate + Ammonium | cytosol | 3.5.3.8 | HMPREF9569_RS10575 | -
Nforglu[c] amidohydrolase irreversible | H2O + N-Formyl-L-glutamate → Formate + L-glutamate | cytosol | - | HMPREF9569_RS10580 | -
N-Formyl-L-aspartate amidohydrolase | H2O + N-Formyl-L-aspartate ⇌ L-aspartate + Formate | cytosol | - | WP_002543865.1 or HMPREF9569_RS03215 | -
L-histidinol:NAD+ oxidoreductase | L-Histidinol + NAD+ ⇌ H+ + L-Histidinal + NADH | cytosol | - | (HMPREF9569_RS04005 or WP_002520526.1) or (HMPREF9569_RS04005 or WP_002520526.1) | -
L-histidinal:NAD+ oxidoreductase | H2O + L-Histidinal + NAD+ → 2 H+ + L-histidine + NADH | cytosol | - | (WP_002520526.1 or HMPREF9569_RS04005) or (WP_002520526.1 or HMPREF9569_RS04005) | -
Imidazole Acetaldeyde Dehydrogenase | H2O + imidazole-4-acetaldehyde + NAD+ → 2 H+ + imidazol-4-ylacetate + NADH | cytosol | 1.2.1.3 | WP_002543962.1 | -

Subsystem: Histidine metabolism